One subsystem of Model Exported from COBRA Toolbox (hongzhonglu/yeast_GEM_multi_omics_analysis), a genome-scale metabolic model of Saccharomyces cerevisiae S288C: 88 reactions and 13 genes.

1. 4PP-IP5 depyrophosphorylation to IP6
   4-diphospho-1D-myo-inositol pentakisphosphate + H2O => H+ + myo-inositol hexakisphosphate + phosphate  (cytoplasm)
   Genes: VIP1 or DDP1
   Note: model.S(601,56) curated (PR #222) | rxnDirection curated (PR #227)

2. 5-diphosphoinositol-1,2,3,4,6-pentakisphosphate diphosphohydrolase
   5-diphospho-1D-myo-inositol pentakisphosphate + H2O => H+ + myo-inositol hexakisphosphate + phosphate  (cytoplasm)
   Genes: DDP1
   Note: model.S(601,65) curated (PR #222)

3. 6PP-IP5 depyrophosphorylation to IP6
   6-diphospho-1D-myo-inositol pentakisphosphate + H2O => H+ + myo-inositol hexakisphosphate + phosphate  (cytoplasm)
   Genes: VIP1 or DDP1
   Note: model.S(601,75) curated (PR #222) | rxnDirection curated (PR #227)

4. diphosphoinositol-1,3,4,6-tetrakisphosphate diphosphohydrolase
   5,6-bis(diphospho)-1D-myo-inositol tetrakisphosphate + 3 H2O => 3 H+ + myo-inositol 1,3,4,5,6-pentakisphosphate + 3 phosphate  (cytoplasm)
   Genes: DDP1
   Note: model.S(601,314) curated (PR #222)

5. myo-inositol-1-phosphate synthase
   D-glucose 6-phosphate => 1D-myo-inositol 1-phosphate  (cytoplasm)
   Genes: INO1

6. myo-inositol 1-phosphatase
   1D-myo-inositol 1-phosphate + H2O => myo-inositol + phosphate  (cytoplasm)
   Genes: INM2 or INM1

7. PI synthase (1-16:1, 2-16:1), ER membrane
   CDP-diacylglycerol (1-16:1, 2-16:1) + myo-inositol => 2 H+ + CMP + 1-phosphatidyl-1D-myo-inositol (1-16:1, 2-16:1)  (cytoplasm)
   Genes: PIS1
   Note: model.S(1281,1147) curated (PR #222)

8. PI synthase (1-18:1, 2-16:1), ER membrane
   CDP-diacylglycerol (1-18:1, 2-16:1) + myo-inositol => 2 H+ + CMP + 1-phosphatidyl-1D-myo-inositol (1-18:1, 2-16:1)  (cytoplasm)
   Genes: PIS1
   Note: model.S(1281,1149) curated (PR #222)

9. PI 4-P 5-kinase (1-16:0, 2-16:1), nucleus
   ATP + H+ + 1-phosphatidyl-1D-myo-inositol 4-phosphate (1-16:0, 2-16:1) => ADP + 1-phosphatidyl-1D-myo-inositol 4,5-bisphosphate (1-16:0, 2-16:1)  (cytoplasm)
   Genes: MSS4
   Note: model.S(607,1544) curated (PR #222)

10. PI 4,5-P2 phospholipase C (1-16:0, 2-16:1), nucleus
   H2O + 1-phosphatidyl-1D-myo-inositol 4,5-bisphosphate (1-16:0, 2-16:1) => 1D-myo-inositol 1,4,5-trisphosphate + 6 H+ + diglyceride (1-16:0, 2-16:1)  (cytoplasm)
   Genes: PLC1
   Note: model.S(607,1764) curated (PR #222)

11. PI 4-P 5-kinase (1-16:1, 2-16:1), nucleus
   ATP + H+ + 1-phosphatidyl-1D-myo-inositol 4-phosphate (1-16:1, 2-16:1) => ADP + 1-phosphatidyl-1D-myo-inositol 4,5-bisphosphate (1-16:1, 2-16:1)  (cytoplasm)
   Genes: MSS4
   Note: model.S(607,1545) curated (PR #222)

12. PI 4,5-P2 phospholipase C (1-16:1, 2-16:1), nucleus
   H2O + 1-phosphatidyl-1D-myo-inositol 4,5-bisphosphate (1-16:1, 2-16:1) => 1D-myo-inositol 1,4,5-trisphosphate + 6 H+ + diglyceride (1-16:1, 2-16:1)  (cytoplasm)
   Genes: PLC1
   Note: model.S(607,1765) curated (PR #222)

13. PI 4-P 5-kinase (1-18:0, 2-16:1), nucleus
   ATP + H+ + 1-phosphatidyl-1D-myo-inositol 4-phosphate (1-18:0, 2-16:1) => ADP + 1-phosphatidyl-1D-myo-inositol 4,5-bisphosphate (1-18:0, 2-16:1)  (cytoplasm)
   Genes: MSS4
   Note: model.S(607,1546) curated (PR #222)

14. PI 4,5-P2 phospholipase C (1-18:0, 2-16:1), nucleus
   H2O + 1-phosphatidyl-1D-myo-inositol 4,5-bisphosphate (1-18:0, 2-16:1) => 1D-myo-inositol 1,4,5-trisphosphate + 6 H+ + diglyceride (1-18:0, 2-16:1)  (cytoplasm)
   Genes: PLC1
   Note: model.S(607,1766) curated (PR #222)

15. PI 4-P 5-kinase (1-18:1, 2-16:1), nucleus
   ATP + H+ + 1-phosphatidyl-1D-myo-inositol 4-phosphate (1-18:1, 2-16:1) => ADP + 1-phosphatidyl-1D-myo-inositol 4,5-bisphosphate (1-18:1, 2-16:1)  (cytoplasm)
   Genes: MSS4
   Note: model.S(607,1547) curated (PR #222)

16. PI 4,5-P2 phospholipase C (1-18:1, 2-16:1), nucleus
   H2O + 1-phosphatidyl-1D-myo-inositol 4,5-bisphosphate (1-18:1, 2-16:1) => 1D-myo-inositol 1,4,5-trisphosphate + 6 H+ + diglyceride (1-18:1, 2-16:1)  (cytoplasm)
   Genes: PLC1
   Note: model.S(607,1767) curated (PR #222)

17. PI 4-P 5-kinase (1-16:0, 2-18:1), nucleus
   ATP + H+ + 1-phosphatidyl-1D-myo-inositol 4-phosphate (1-16:0, 2-18:1) => ADP + 1-phosphatidyl-1D-myo-inositol 4,5-bisphosphate (1-16:0, 2-18:1)  (cytoplasm)
   Genes: MSS4
   Note: model.S(607,1548) curated (PR #222)

18. PI 4,5-P2 phospholipase C (1-16:0, 2-18:1), nucleus
   H2O + 1-phosphatidyl-1D-myo-inositol 4,5-bisphosphate (1-16:0, 2-18:1) => 1D-myo-inositol 1,4,5-trisphosphate + 6 H+ + diglyceride (1-16:0, 2-18:1)  (cytoplasm)
   Genes: PLC1
   Note: model.S(607,1768) curated (PR #222)

19. PI 4-P 5-kinase (1-16:1, 2-18:1), nucleus
   ATP + H+ + 1-phosphatidyl-1D-myo-inositol 4-phosphate (1-16:1, 2-18:1) => ADP + 1-phosphatidyl-1D-myo-inositol 4,5-bisphosphate (1-16:1, 2-18:1)  (cytoplasm)
   Genes: MSS4
   Note: model.S(607,1549) curated (PR #222)

20. PI 4,5-P2 phospholipase C (1-16:1, 2-18:1), nucleus
   H2O + 1-phosphatidyl-1D-myo-inositol 4,5-bisphosphate (1-16:1, 2-18:1) => 1D-myo-inositol 1,4,5-trisphosphate + 6 H+ + diglyceride (1-16:1, 2-18:1)  (cytoplasm)
   Genes: PLC1
   Note: model.S(607,1769) curated (PR #222)

21. PI 4-P 5-kinase (1-18:0, 2-18:1), nucleus
   ATP + H+ + 1-phosphatidyl-1D-myo-inositol 4-phosphate (1-18:0, 2-18:1) => ADP + 1-phosphatidyl-1D-myo-inositol 4,5-bisphosphate (1-18:0, 2-18:1)  (cytoplasm)
   Genes: MSS4
   Note: model.S(607,1550) curated (PR #222)

22. PI 4,5-P2 phospholipase C (1-18:0, 2-18:1), nucleus
   H2O + 1-phosphatidyl-1D-myo-inositol 4,5-bisphosphate (1-18:0, 2-18:1) => 1D-myo-inositol 1,4,5-trisphosphate + 6 H+ + diglyceride (1-18:0, 2-18:1)  (cytoplasm)
   Genes: PLC1
   Note: model.S(607,1770) curated (PR #222)

23. PI 4-P 5-kinase (1-18:1, 2-18:1), nucleus
   ATP + H+ + 1-phosphatidyl-1D-myo-inositol 4-phosphate (1-18:1, 2-18:1) => ADP + 1-phosphatidyl-1D-myo-inositol 4,5-bisphosphate (1-18:1, 2-18:1)  (cytoplasm)
   Genes: MSS4
   Note: model.S(607,1551) curated (PR #222)

24. PI 4,5-P2 phospholipase C (1-18:1, 2-18:1), nucleus
   H2O + 1-phosphatidyl-1D-myo-inositol 4,5-bisphosphate (1-18:1, 2-18:1) => 1D-myo-inositol 1,4,5-trisphosphate + 6 H+ + diglyceride (1-18:1, 2-18:1)  (cytoplasm)
   Genes: PLC1
   Note: model.S(607,1771) curated (PR #222)

25. PI 4-P 5-kinase (1-16:0, 2-16:1), cell envelope
   H+ + ATP + 1-phosphatidyl-1D-myo-inositol 4-phosphate (1-16:0, 2-16:1) => ADP + 1-phosphatidyl-1D-myo-inositol 4,5-bisphosphate (1-16:0, 2-16:1)  (cytoplasm)
   Genes: MSS4
   Note: model.S(600,1552) curated (PR #222)

26. PI 4-P 5-kinase (1-16:1, 2-16:1), cell envelope
   H+ + ATP + 1-phosphatidyl-1D-myo-inositol 4-phosphate (1-16:1, 2-16:1) => ADP + 1-phosphatidyl-1D-myo-inositol 4,5-bisphosphate (1-16:1, 2-16:1)  (cytoplasm)
   Genes: MSS4
   Note: model.S(600,1553) curated (PR #222)

27. PI 4-P 5-kinase (1-18:0, 2-16:1), cell envelope
   H+ + ATP + 1-phosphatidyl-1D-myo-inositol 4-phosphate (1-18:0, 2-16:1) => ADP + 1-phosphatidyl-1D-myo-inositol 4,5-bisphosphate (1-18:0, 2-16:1)  (cytoplasm)
   Genes: MSS4
   Note: model.S(600,1554) curated (PR #222)

28. PI 4-P 5-kinase (1-18:1, 2-16:1), cell envelope
   H+ + ATP + 1-phosphatidyl-1D-myo-inositol 4-phosphate (1-18:1, 2-16:1) => ADP + 1-phosphatidyl-1D-myo-inositol 4,5-bisphosphate (1-18:1, 2-16:1)  (cytoplasm)
   Genes: MSS4
   Note: model.S(600,1555) curated (PR #222)

29. PI 4-P 5-kinase (1-16:0, 2-18:1), cell envelope
   H+ + ATP + 1-phosphatidyl-1D-myo-inositol 4-phosphate (1-16:0, 2-18:1) => ADP + 1-phosphatidyl-1D-myo-inositol 4,5-bisphosphate (1-16:0, 2-18:1)  (cytoplasm)
   Genes: MSS4
   Note: model.S(600,1556) curated (PR #222)

30. PI 4-P 5-kinase (1-16:1, 2-18:1), cell envelope
   H+ + ATP + 1-phosphatidyl-1D-myo-inositol 4-phosphate (1-16:1, 2-18:1) => ADP + 1-phosphatidyl-1D-myo-inositol 4,5-bisphosphate (1-16:1, 2-18:1)  (cytoplasm)
   Genes: MSS4
   Note: model.S(600,1557) curated (PR #222)

31. PI 4-P 5-kinase (1-18:0, 2-18:1), cell envelope
   H+ + ATP + 1-phosphatidyl-1D-myo-inositol 4-phosphate (1-18:0, 2-18:1) => ADP + 1-phosphatidyl-1D-myo-inositol 4,5-bisphosphate (1-18:0, 2-18:1)  (cytoplasm)
   Genes: MSS4
   Note: model.S(600,1558) curated (PR #222)

32. PI 4-P 5-kinase (1-18:1, 2-18:1), cell envelope
   H+ + ATP + 1-phosphatidyl-1D-myo-inositol 4-phosphate (1-18:1, 2-18:1) => ADP + 1-phosphatidyl-1D-myo-inositol 4,5-bisphosphate (1-18:1, 2-18:1)  (cytoplasm)
   Genes: MSS4
   Note: model.S(600,1559) curated (PR #222)

33. PI 4,5-P2 phospholipase C (1-16:0, 2-16:1), cytoplasm
   H2O + 1-phosphatidyl-1D-myo-inositol 4,5-bisphosphate (1-16:0, 2-16:1) => 6 H+ + diglyceride (1-16:0, 2-16:1) + 1D-myo-inositol 1,4,5-trisphosphate  (cytoplasm)
   Genes: PLC1
   Note: model.S(601,1756) curated (PR #222)

34. PI 4,5-P2 phospholipase C (1-16:1, 2-16:1), cytoplasm
   H2O + 1-phosphatidyl-1D-myo-inositol 4,5-bisphosphate (1-16:1, 2-16:1) => 6 H+ + 1D-myo-inositol 1,4,5-trisphosphate + diglyceride (1-16:1, 2-16:1)  (cytoplasm)
   Genes: PLC1
   Note: model.S(601,1757) curated (PR #222)

35. PI 4,5-P2 phospholipase C (1-18:0, 2-16:1), cytoplasm
   H2O + 1-phosphatidyl-1D-myo-inositol 4,5-bisphosphate (1-18:0, 2-16:1) => 6 H+ + 1D-myo-inositol 1,4,5-trisphosphate + diglyceride (1-18:0, 2-16:1)  (cytoplasm)
   Genes: PLC1
   Note: model.S(601,1758) curated (PR #222)

36. PI 4,5-P2 phospholipase C (1-18:1, 2-16:1), cytoplasm
   H2O + 1-phosphatidyl-1D-myo-inositol 4,5-bisphosphate (1-18:1, 2-16:1) => 6 H+ + 1D-myo-inositol 1,4,5-trisphosphate + diglyceride (1-18:1, 2-16:1)  (cytoplasm)
   Genes: PLC1
   Note: model.S(601,1759) curated (PR #222)

37. PI 4,5-P2 phospholipase C (1-16:0, 2-18:1), cytoplasm
   H2O + 1-phosphatidyl-1D-myo-inositol 4,5-bisphosphate (1-16:0, 2-18:1) => 6 H+ + 1D-myo-inositol 1,4,5-trisphosphate + diglyceride (1-16:0, 2-18:1)  (cytoplasm)
   Genes: PLC1
   Note: model.S(601,1760) curated (PR #222)

38. PI 4,5-P2 phospholipase C (1-16:1, 2-18:1), cytoplasm
   H2O + 1-phosphatidyl-1D-myo-inositol 4,5-bisphosphate (1-16:1, 2-18:1) => 6 H+ + 1D-myo-inositol 1,4,5-trisphosphate + diglyceride (1-16:1, 2-18:1)  (cytoplasm)
   Genes: PLC1
   Note: model.S(601,1761) curated (PR #222)

39. PI 4,5-P2 phospholipase C (1-18:0, 2-18:1), cytoplasm
   H2O + 1-phosphatidyl-1D-myo-inositol 4,5-bisphosphate (1-18:0, 2-18:1) => 6 H+ + 1D-myo-inositol 1,4,5-trisphosphate + diglyceride (1-18:0, 2-18:1)  (cytoplasm)
   Genes: PLC1
   Note: model.S(601,1762) curated (PR #222)

40. PI 4,5-P2 phospholipase C (1-18:1, 2-18:1), cytoplasm
   H2O + 1-phosphatidyl-1D-myo-inositol 4,5-bisphosphate (1-18:1, 2-18:1) => 6 H+ + 1D-myo-inositol 1,4,5-trisphosphate + diglyceride (1-18:1, 2-18:1)  (cytoplasm)
   Genes: PLC1
   Note: model.S(601,1763) curated (PR #222)

41. PI 3-P phosphatase (1-16:0, 2-16:1), cytoplasm
   H2O + 1-phosphatidyl-1D-myo-inositol 3-phosphate (1-16:0, 2-16:1) => 2 H+ + phosphate + 1-phosphatidyl-1D-myo-inositol (1-16:0, 2-16:1)  (cytoplasm)
   Genes: YMR1 or INP52 or INP53
   Note: model.S(601,1794) curated (PR #222)

42. PI 3-P phosphatase (1-16:1, 2-16:1), cytoplasm
   H2O + 1-phosphatidyl-1D-myo-inositol 3-phosphate (1-16:1, 2-16:1) => 2 H+ + phosphate + 1-phosphatidyl-1D-myo-inositol (1-16:1, 2-16:1)  (cytoplasm)
   Genes: YMR1 or INP52 or INP53
   Note: model.S(601,1795) curated (PR #222)

43. PI 3-P phosphatase (1-18:0, 2-16:1), cytoplasm
   H2O + 1-phosphatidyl-1D-myo-inositol 3-phosphate (1-18:0, 2-16:1) => 2 H+ + phosphate + 1-phosphatidyl-1D-myo-inositol (1-18:0, 2-16:1)  (cytoplasm)
   Genes: YMR1 or INP52 or INP53
   Note: model.S(601,1796) curated (PR #222)

44. PI 3-P phosphatase (1-18:1, 2-16:1), cytoplasm
   H2O + 1-phosphatidyl-1D-myo-inositol 3-phosphate (1-18:1, 2-16:1) => 2 H+ + phosphate + 1-phosphatidyl-1D-myo-inositol (1-18:1, 2-16:1)  (cytoplasm)
   Genes: YMR1 or INP52 or INP53
   Note: model.S(601,1797) curated (PR #222)

45. PI 3-P phosphatase (1-16:0, 2-18:1), cytoplasm
   H2O + 1-phosphatidyl-1D-myo-inositol 3-phosphate (1-16:0, 2-18:1) => 2 H+ + phosphate + 1-phosphatidyl-1D-myo-inositol (1-16:0, 2-18:1)  (cytoplasm)
   Genes: YMR1 or INP52 or INP53
   Note: model.S(601,1798) curated (PR #222)

46. PI 3-P phosphatase (1-16:1, 2-18:1), cytoplasm
   H2O + 1-phosphatidyl-1D-myo-inositol 3-phosphate (1-16:1, 2-18:1) => 2 H+ + phosphate + 1-phosphatidyl-1D-myo-inositol (1-16:1, 2-18:1)  (cytoplasm)
   Genes: YMR1 or INP52 or INP53
   Note: model.S(601,1799) curated (PR #222)

47. PI 3-P phosphatase (1-18:0, 2-18:1), cytoplasm
   H2O + 1-phosphatidyl-1D-myo-inositol 3-phosphate (1-18:0, 2-18:1) => 2 H+ + phosphate + 1-phosphatidyl-1D-myo-inositol (1-18:0, 2-18:1)  (cytoplasm)
   Genes: YMR1 or INP52 or INP53
   Note: model.S(601,1800) curated (PR #222)

48. PI 3-P phosphatase (1-18:1, 2-18:1), cytoplasm
   H2O + 1-phosphatidyl-1D-myo-inositol 3-phosphate (1-18:1, 2-18:1) => 2 H+ + phosphate + 1-phosphatidyl-1D-myo-inositol (1-18:1, 2-18:1)  (cytoplasm)
   Genes: YMR1 or INP52 or INP53
   Note: model.S(601,1801) curated (PR #222)

49. PI 3-P phosphatase (1-16:0, 2-16:1), ER membrane
   H2O + 1-phosphatidyl-1D-myo-inositol 3-phosphate (1-16:0, 2-16:1) => 2 H+ + phosphate + 1-phosphatidyl-1D-myo-inositol (1-16:0, 2-16:1)  (cytoplasm)
   Genes: SAC1
   Note: model.S(1281,1802) curated (PR #222)

50. PI 3-P phosphatase (1-16:1, 2-16:1), ER membrane
   H2O + 1-phosphatidyl-1D-myo-inositol 3-phosphate (1-16:1, 2-16:1) => 2 H+ + phosphate + 1-phosphatidyl-1D-myo-inositol (1-16:1, 2-16:1)  (cytoplasm)
   Genes: SAC1
   Note: model.S(1281,1803) curated (PR #222)

51. PI 3-P phosphatase (1-18:0, 2-16:1), ER membrane
   H2O + 1-phosphatidyl-1D-myo-inositol 3-phosphate (1-18:0, 2-16:1) => 2 H+ + phosphate + 1-phosphatidyl-1D-myo-inositol (1-18:0, 2-16:1)  (cytoplasm)
   Genes: SAC1
   Note: model.S(1281,1804) curated (PR #222)

52. PI 3-P phosphatase (1-18:1, 2-16:1), ER membrane
   H2O + 1-phosphatidyl-1D-myo-inositol 3-phosphate (1-18:1, 2-16:1) => 2 H+ + phosphate + 1-phosphatidyl-1D-myo-inositol (1-18:1, 2-16:1)  (cytoplasm)
   Genes: SAC1
   Note: model.S(1281,1805) curated (PR #222)

53. PI 3-P phosphatase (1-16:0, 2-18:1), ER membrane
   H2O + 1-phosphatidyl-1D-myo-inositol 3-phosphate (1-16:0, 2-18:1) => 2 H+ + phosphate + 1-phosphatidyl-1D-myo-inositol (1-16:0, 2-18:1)  (cytoplasm)
   Genes: SAC1
   Note: model.S(1281,1806) curated (PR #222)

54. PI 3-P phosphatase (1-16:1, 2-18:1), ER membrane
   H2O + 1-phosphatidyl-1D-myo-inositol 3-phosphate (1-16:1, 2-18:1) => 2 H+ + phosphate + 1-phosphatidyl-1D-myo-inositol (1-16:1, 2-18:1)  (cytoplasm)
   Genes: SAC1
   Note: model.S(1281,1807) curated (PR #222)

55. PI 3-P phosphatase (1-18:0, 2-18:1), ER membrane
   H2O + 1-phosphatidyl-1D-myo-inositol 3-phosphate (1-18:0, 2-18:1) => 2 H+ + phosphate + 1-phosphatidyl-1D-myo-inositol (1-18:0, 2-18:1)  (cytoplasm)
   Genes: SAC1
   Note: model.S(1281,1808) curated (PR #222)

56. PI 3-P phosphatase (1-18:1, 2-18:1), ER membrane
   H2O + 1-phosphatidyl-1D-myo-inositol 3-phosphate (1-18:1, 2-18:1) => 2 H+ + phosphate + 1-phosphatidyl-1D-myo-inositol (1-18:1, 2-18:1)  (cytoplasm)
   Genes: SAC1
   Note: model.S(1281,1809) curated (PR #222)

57. PI 3-P phosphatase (1-16:0, 2-16:1), Golgi membrane
   H2O + 1-phosphatidyl-1D-myo-inositol 3-phosphate (1-16:0, 2-16:1) => phosphate + 2 H+ + 1-phosphatidyl-1D-myo-inositol (1-16:0, 2-16:1)  (cytoplasm)
   Genes: SAC1
   Note: model.S(1640,1810) curated (PR #222)

58. PI 3-P phosphatase (1-16:1, 2-16:1), Golgi membrane
   H2O + 1-phosphatidyl-1D-myo-inositol 3-phosphate (1-16:1, 2-16:1) => phosphate + 2 H+ + 1-phosphatidyl-1D-myo-inositol (1-16:1, 2-16:1)  (cytoplasm)
   Genes: SAC1
   Note: model.S(1640,1811) curated (PR #222)

59. PI 3-P phosphatase (1-18:0, 2-16:1), Golgi membrane
   H2O + 1-phosphatidyl-1D-myo-inositol 3-phosphate (1-18:0, 2-16:1) => phosphate + 2 H+ + 1-phosphatidyl-1D-myo-inositol (1-18:0, 2-16:1)  (cytoplasm)
   Genes: SAC1
   Note: model.S(1640,1812) curated (PR #222)

60. PI 3-P phosphatase (1-18:1, 2-16:1), Golgi membrane
   H2O + 1-phosphatidyl-1D-myo-inositol 3-phosphate (1-18:1, 2-16:1) => phosphate + 2 H+ + 1-phosphatidyl-1D-myo-inositol (1-18:1, 2-16:1)  (cytoplasm)
   Genes: SAC1
   Note: model.S(1640,1813) curated (PR #222)

61. PI 3-P phosphatase (1-16:0, 2-18:1), Golgi membrane
   H2O + 1-phosphatidyl-1D-myo-inositol 3-phosphate (1-16:0, 2-18:1) => phosphate + 2 H+ + 1-phosphatidyl-1D-myo-inositol (1-16:0, 2-18:1)  (cytoplasm)
   Genes: SAC1
   Note: model.S(1640,1814) curated (PR #222)

62. PI 3-P phosphatase (1-16:1, 2-18:1), Golgi membrane
   H2O + 1-phosphatidyl-1D-myo-inositol 3-phosphate (1-16:1, 2-18:1) => phosphate + 2 H+ + 1-phosphatidyl-1D-myo-inositol (1-16:1, 2-18:1)  (cytoplasm)
   Genes: SAC1
   Note: model.S(1640,1815) curated (PR #222)

63. PI 3-P phosphatase (1-18:0, 2-18:1), Golgi membrane
   H2O + 1-phosphatidyl-1D-myo-inositol 3-phosphate (1-18:0, 2-18:1) => phosphate + 2 H+ + 1-phosphatidyl-1D-myo-inositol (1-18:0, 2-18:1)  (cytoplasm)
   Genes: SAC1
   Note: model.S(1640,1816) curated (PR #222)

64. PI 3-P phosphatase (1-18:1, 2-18:1), Golgi membrane
   H2O + 1-phosphatidyl-1D-myo-inositol 3-phosphate (1-18:1, 2-18:1) => phosphate + 2 H+ + 1-phosphatidyl-1D-myo-inositol (1-18:1, 2-18:1)  (cytoplasm)
   Genes: SAC1
   Note: model.S(1640,1817) curated (PR #222)

65. PI 4-P phosphatase (1-16:0, 2-16:1), Golgi membrane
   H2O + 1-phosphatidyl-1D-myo-inositol 4-phosphate (1-16:0, 2-16:1) => phosphate + 2 H+ + 1-phosphatidyl-1D-myo-inositol (1-16:0, 2-16:1)  (cytoplasm)
   Genes: SAC1
   Note: model.S(1640,1842) curated (PR #222)

66. PI 4-P phosphatase (1-16:1, 2-16:1), Golgi membrane
   H2O + 1-phosphatidyl-1D-myo-inositol 4-phosphate (1-16:1, 2-16:1) => phosphate + 2 H+ + 1-phosphatidyl-1D-myo-inositol (1-16:1, 2-16:1)  (cytoplasm)
   Genes: SAC1
   Note: model.S(1640,1843) curated (PR #222)

67. PI 4-P phosphatase (1-18:0, 2-16:1), Golgi membrane
   H2O + 1-phosphatidyl-1D-myo-inositol 4-phosphate (1-18:0, 2-16:1) => phosphate + 2 H+ + 1-phosphatidyl-1D-myo-inositol (1-18:0, 2-16:1)  (cytoplasm)
   Genes: SAC1
   Note: model.S(1640,1844) curated (PR #222)

68. PI 4-P phosphatase (1-18:1, 2-16:1), Golgi membrane
   H2O + 1-phosphatidyl-1D-myo-inositol 4-phosphate (1-18:1, 2-16:1) => phosphate + 2 H+ + 1-phosphatidyl-1D-myo-inositol (1-18:1, 2-16:1)  (cytoplasm)
   Genes: SAC1
   Note: model.S(1640,1845) curated (PR #222)

69. PI 4-P phosphatase (1-16:0, 2-18:1), Golgi membrane
   H2O + 1-phosphatidyl-1D-myo-inositol 4-phosphate (1-16:0, 2-18:1) => phosphate + 2 H+ + 1-phosphatidyl-1D-myo-inositol (1-16:0, 2-18:1)  (cytoplasm)
   Genes: SAC1
   Note: model.S(1640,1846) curated (PR #222)

70. PI 4-P phosphatase (1-16:1, 2-18:1), Golgi membrane
   H2O + 1-phosphatidyl-1D-myo-inositol 4-phosphate (1-16:1, 2-18:1) => phosphate + 2 H+ + 1-phosphatidyl-1D-myo-inositol (1-16:1, 2-18:1)  (cytoplasm)
   Genes: SAC1
   Note: model.S(1640,1847) curated (PR #222)

71. PI 4-P phosphatase (1-18:0, 2-18:1), Golgi membrane
   H2O + 1-phosphatidyl-1D-myo-inositol 4-phosphate (1-18:0, 2-18:1) => phosphate + 2 H+ + 1-phosphatidyl-1D-myo-inositol (1-18:0, 2-18:1)  (cytoplasm)
   Genes: SAC1
   Note: model.S(1640,1848) curated (PR #222)

72. PI 4-P phosphatase (1-18:1, 2-18:1), Golgi membrane
   H2O + 1-phosphatidyl-1D-myo-inositol 4-phosphate (1-18:1, 2-18:1) => phosphate + 2 H+ + 1-phosphatidyl-1D-myo-inositol (1-18:1, 2-18:1)  (cytoplasm)
   Genes: SAC1
   Note: model.S(1640,1849) curated (PR #222)

73. PI 4,5-P2 phosphatase (1-16:0, 2-16:1), ER membrane
   H2O + 1-phosphatidyl-1D-myo-inositol 4,5-bisphosphate (1-16:0, 2-16:1) => 2 H+ + phosphate + 1-phosphatidyl-1D-myo-inositol 4-phosphate (1-16:0, 2-16:1)  (cytoplasm)
   Genes: INP54
   Note: model.S(1281,1882) curated (PR #222)

74. PI 4-P phosphatase (1-16:0, 2-16:1), ER membrane
   H2O + 1-phosphatidyl-1D-myo-inositol 4-phosphate (1-16:0, 2-16:1) => 2 H+ + phosphate + 1-phosphatidyl-1D-myo-inositol (1-16:0, 2-16:1)  (cytoplasm)
   Genes: SAC1
   Note: model.S(1281,1834) curated (PR #222)

75. PI 4,5-P2 phosphatase (1-16:1, 2-16:1), ER membrane
   H2O + 1-phosphatidyl-1D-myo-inositol 4,5-bisphosphate (1-16:1, 2-16:1) => 2 H+ + phosphate + 1-phosphatidyl-1D-myo-inositol 4-phosphate (1-16:1, 2-16:1)  (cytoplasm)
   Genes: INP54
   Note: model.S(1281,1883) curated (PR #222)

76. PI 4-P phosphatase (1-16:1, 2-16:1), ER membrane
   H2O + 1-phosphatidyl-1D-myo-inositol 4-phosphate (1-16:1, 2-16:1) => 2 H+ + phosphate + 1-phosphatidyl-1D-myo-inositol (1-16:1, 2-16:1)  (cytoplasm)
   Genes: SAC1
   Note: model.S(1281,1835) curated (PR #222)

77. PI 4,5-P2 phosphatase (1-18:0, 2-16:1), ER membrane
   H2O + 1-phosphatidyl-1D-myo-inositol 4,5-bisphosphate (1-18:0, 2-16:1) => 2 H+ + phosphate + 1-phosphatidyl-1D-myo-inositol 4-phosphate (1-18:0, 2-16:1)  (cytoplasm)
   Genes: INP54
   Note: model.S(1281,1884) curated (PR #222)

78. PI 4-P phosphatase (1-18:0, 2-16:1), ER membrane
   H2O + 1-phosphatidyl-1D-myo-inositol 4-phosphate (1-18:0, 2-16:1) => 2 H+ + phosphate + 1-phosphatidyl-1D-myo-inositol (1-18:0, 2-16:1)  (cytoplasm)
   Genes: SAC1
   Note: model.S(1281,1836) curated (PR #222)

79. PI 4,5-P2 phosphatase (1-18:1, 2-16:1), ER membrane
   H2O + 1-phosphatidyl-1D-myo-inositol 4,5-bisphosphate (1-18:1, 2-16:1) => 2 H+ + phosphate + 1-phosphatidyl-1D-myo-inositol 4-phosphate (1-18:1, 2-16:1)  (cytoplasm)
   Genes: INP54
   Note: model.S(1281,1885) curated (PR #222)

80. PI 4-P phosphatase (1-18:1, 2-16:1), ER membrane
   H2O + 1-phosphatidyl-1D-myo-inositol 4-phosphate (1-18:1, 2-16:1) => 2 H+ + phosphate + 1-phosphatidyl-1D-myo-inositol (1-18:1, 2-16:1)  (cytoplasm)
   Genes: SAC1
   Note: model.S(1281,1837) curated (PR #222)

81. PI 4,5-P2 phosphatase (1-16:0, 2-18:1), ER membrane
   H2O + 1-phosphatidyl-1D-myo-inositol 4,5-bisphosphate (1-16:0, 2-18:1) => 2 H+ + phosphate + 1-phosphatidyl-1D-myo-inositol 4-phosphate (1-16:0, 2-18:1)  (cytoplasm)
   Genes: INP54
   Note: model.S(1281,1886) curated (PR #222)

82. PI 4-P phosphatase (1-16:0, 2-18:1), ER membrane
   H2O + 1-phosphatidyl-1D-myo-inositol 4-phosphate (1-16:0, 2-18:1) => 2 H+ + phosphate + 1-phosphatidyl-1D-myo-inositol (1-16:0, 2-18:1)  (cytoplasm)
   Genes: SAC1
   Note: model.S(1281,1838) curated (PR #222)

83. PI 4,5-P2 phosphatase (1-16:1, 2-18:1), ER membrane
   H2O + 1-phosphatidyl-1D-myo-inositol 4,5-bisphosphate (1-16:1, 2-18:1) => 2 H+ + phosphate + 1-phosphatidyl-1D-myo-inositol 4-phosphate (1-16:1, 2-18:1)  (cytoplasm)
   Genes: INP54
   Note: model.S(1281,1887) curated (PR #222)

84. PI 4-P phosphatase (1-16:1, 2-18:1), ER membrane
   H2O + 1-phosphatidyl-1D-myo-inositol 4-phosphate (1-16:1, 2-18:1) => 2 H+ + phosphate + 1-phosphatidyl-1D-myo-inositol (1-16:1, 2-18:1)  (cytoplasm)
   Genes: SAC1
   Note: model.S(1281,1839) curated (PR #222)

85. PI 4,5-P2 phosphatase (1-18:0, 2-18:1), ER membrane
   H2O + 1-phosphatidyl-1D-myo-inositol 4,5-bisphosphate (1-18:0, 2-18:1) => 2 H+ + phosphate + 1-phosphatidyl-1D-myo-inositol 4-phosphate (1-18:0, 2-18:1)  (cytoplasm)
   Genes: INP54
   Note: model.S(1281,1888) curated (PR #222)

86. PI 4-P phosphatase (1-18:0, 2-18:1), ER membrane
   H2O + 1-phosphatidyl-1D-myo-inositol 4-phosphate (1-18:0, 2-18:1) => 2 H+ + phosphate + 1-phosphatidyl-1D-myo-inositol (1-18:0, 2-18:1)  (cytoplasm)
   Genes: SAC1
   Note: model.S(1281,1840) curated (PR #222)

87. PI 4,5-P2 phosphatase (1-18:1, 2-18:1), ER membrane
   H2O + 1-phosphatidyl-1D-myo-inositol 4,5-bisphosphate (1-18:1, 2-18:1) => 2 H+ + phosphate + 1-phosphatidyl-1D-myo-inositol 4-phosphate (1-18:1, 2-18:1)  (cytoplasm)
   Genes: INP54
   Note: model.S(1281,1889) curated (PR #222)

88. PI 4-P phosphatase (1-18:1, 2-18:1), ER membrane
   H2O + 1-phosphatidyl-1D-myo-inositol 4-phosphate (1-18:1, 2-18:1) => 2 H+ + phosphate + 1-phosphatidyl-1D-myo-inositol (1-18:1, 2-18:1)  (cytoplasm)
   Genes: SAC1
   Note: model.S(1281,1841) curated (PR #222)

Genes: VIP1, DDP1, INM2, INM1, INO1, PIS1, MSS4, PLC1, YMR1, INP52, INP53, SAC1, INP54

Subsystem: Inositol phosphate metabolism